One subsystem of SRR9220573.asm1 (Gibbons-Lab/2021_microbiome_course_data), a genome-scale metabolic model of an organism or community that the file does not name: 5 reactions and 6 genes.
The model file names no subsystems; reactions are grouped by the subsystem or pathway that their identifiers have in BiGG, VMH, KEGG or MetaCyc, so a group may be only a fragment of its pathway.

- Folate + H+ + NADH → 7,8-Dihydrofolate + NAD+ in the cytosol. Dihydrofolate:NAD+ oxidoreductase (EC 1.5.1.3), encoded by k141_16_288 or k141_32_149 or k141_7_9.
- Dihydroneopterin → 2 Amino 4 hydroxy 6 hydroxymethyl 7 8 dihydropteridine + Glycolaldehyde in the cytosol. Dihydroneopterin aldolase, encoded by k141_32_321 or k141_32_58.
- 2 Amino 4 hydroxy 6 hydroxymethyl 7 8 dihydropteridine + 4-Aminobenzoate → Dihydropteroate + H2O in the cytosol. Dihydropteroate synthase, encoded by k141_32_436.
- Folate + 2 H+ + 2 NADH → 2 NAD+ + 5,6,7,8-Tetrahydrofolate in the cytosol. 5,6,7,8-Tetrahydrofolate:NAD+ oxidoreductase (EC 1.5.1.3), encoded by k141_16_288 or k141_32_149 or k141_7_9.
- Folate + 2 H+ + 2 NADPH → 2 NADP+ + 5,6,7,8-Tetrahydrofolate in the cytosol. 5,6,7,8-Tetrahydrofolate:NADP+ oxidoreductase (EC 1.5.1.3), encoded by k141_16_288 or k141_32_149 or k141_7_9.

Genes: k141_16_288, k141_32_149, k141_7_9, k141_32_321, k141_32_58, k141_32_436

Subsystem: Folate biosynthesis